Exchange and demand reactions in Lactococcus lactis
Subsystem of 1358.1413 (emmamglass/ProbioticsAndWomensHealth), a genome-scale metabolic model of Lactococcus lactis. It holds 46 reactions.

Boundary reactions, extracellular, both ways: L-Methionine; Riboflavin; L-Valine; L-Glutamate; PAN; L-Leucine; Pyridoxol; L-Cysteine; Thyminose; Na+; L-Phenylalanine; Nitrite; Mn2+; L-Tryptophan; L-Tyrosine; K+; Deoxyuridine; Nicotinamide; Nitrate; Thiamin; Phosphate; Co2+; Fe2+; Mg; Cl-; Sulfate; Deoxyinosine; L-Proline; L-Histidine; Ca2+; Folate; BIOT; H+; H2O; L-Alanine; L-Arginine; L-Asparagine; L-Aspartate; L-Glutamine; Glycine; L-Isoleucine; L-Lysine; L-Serine; L-Threonine; D-Glucose.
Boundary reactions, cytosol, leaves the system: Biomass.